EMBL GEMs Brevundimonas subvibrioides ATCC 15264: Transport, Outer Membrane Porin
Organism: Brevundimonas subvibrioides ATCC 15264
64 reactions and 5 genes.
The model file names no subsystems; reactions are grouped by the subsystem or pathway that their identifiers have in BiGG, VMH, KEGG or MetaCyc, so a group may be only a fragment of its pathway.

reaction | equation | compartment | EC | gene rule | PMID
Acetate transport via diffusion (extracellular to periplasm) | Acetate [extracellular space] <=> Acetate [periplasm] | several | - | WP_041761277.1 | -
Alpha-ketoglutarate transport via diffusion (extracellular to periplasm) | 2-Oxoglutarate [extracellular space] <=> 2-Oxoglutarate [periplasm] | several | - | - | -
GlcNAc-anhMurNAc transport via diffusion (extracellular to periplasm) | N-Acetyl-D-glucosamine(anhydrous)N-Acetylmuramic acid [extracellular space] <=> N-Acetyl-D-glucosamine(anhydrous)N-Acetylmuramic acid [periplasm] | several | - | - | -
L-aspartate transport via diffusion (extracellular to periplasm) | L-Aspartate [extracellular space] <=> L-Aspartate [periplasm] | several | - | - | -
Butanesulfonate transport via diffusion (extracellular to periplasm) | Butanesulfonate [extracellular space] <=> Butanesulfonate [periplasm] | several | - | WP_041761277.1 | -
Butyrate transport via diffusion (extracellular to periplasm) | Butyrate (n-C4:0) [extracellular space] <=> Butyrate (n-C4:0) [periplasm] | several | - | WP_041761277.1 | -
Calcium (Ca+2) transport via diffusion (extracellular to periplasm) | Calcium [extracellular space] <=> Calcium [periplasm] | several | 3.6.3.8 | WP_041761277.1 | -
Cadmium (Cd+2) transport via diffusion (extracellular to periplasm) | Cadmium [extracellular space] <=> Cadmium [periplasm] | several | - | WP_041761277.1 | -
Citrate transport via diffusion (extracellular to periplasm) | Citrate [extracellular space] <=> Citrate [periplasm] | several | - | - | -
Cellobiose transport transport via diffusion extracellular to periplasm | Cellobiose [extracellular space] <=> Cellobiose [periplasm] | several | - | WP_013267539.1 | -
Cellobiose transport via permease | Cellobiose [periplasm] => Cellobiose [cytosol] | several | - | - | -
Chloride (Cl-1) transport via diffusion (extracellular to periplasm) | Chloride [extracellular space] <=> Chloride [periplasm] | several | - | WP_041761277.1 | -
CO2 transport via diffusion (extracellular to periplasm) | CO2 [extracellular space] <=> CO2 [periplasm] | several | - | WP_041761277.1 | -
Cobalt (Co+2) transport via diffusion (extracellular to periplasm) | Co2+ [extracellular space] <=> Co2+ [periplasm] | several | - | WP_041761277.1 | -
Copper (Cu+2) transport via diffusion (extracellular to periplasm) | Cu2+ [extracellular space] <=> Cu2+ [periplasm] | several | - | WP_041761277.1 | -
Copper (Cu+1) transport via diffusion (extracellular to periplasm) | Cu+ [extracellular space] <=> Cu+ [periplasm] | several | - | WP_041761277.1 | -
L-cysteine transport via diffusion (extracellular to periplasm) | L-Cysteine [extracellular space] <=> L-Cysteine [periplasm] | several | - | - | -
D-arabinose transport via diffusion (extracellular to periplasm) | D Arabinose [extracellular space] <=> D Arabinose [periplasm] | several | - | WP_013267539.1 | -
Decanoate transport via diffusion (extracellular to periplasm) | Decanoate (n-C10:0) [extracellular space] <=> Decanoate (n-C10:0) [periplasm] | several | - | - | -
Ethanol transport via diffusion (extracellular to periplasm) | Ethanol [extracellular space] <=> Ethanol [periplasm] | several | - | WP_041761277.1 | -
Iron (II) transport via diffusion (extracellular to periplasm) | Fe2+ [extracellular space] <=> Fe2+ [periplasm] | several | - | WP_041761277.1 | -
Iron (III) transport via diffusion (extracellular to periplasm) | Fe3+ [extracellular space] <=> Fe3+ [periplasm] | several | - | WP_041761277.1 | -
Formate transport via diffusion (extracellular to periplasm) | Formate [extracellular space] <=> Formate [periplasm] | several | - | WP_041761277.1 | -
Fumarate transport via diffusion (extracellular to periplasm) | Fumarate [extracellular space] <=> Fumarate [periplasm] | several | - | - | -
D-galactose transport via diffusion (extracellular to periplasm) | D-Galactose [extracellular space] <=> D-Galactose [periplasm] | several | - | - | -
D-galacturonate transport via diffusion (extracellular to periplasm) | D-Galacturonate [extracellular space] <=> D-Galacturonate [periplasm] | several | - | WP_041761277.1 | -
D-gluconate transport via diffusion (extracellular to periplasm) | D-Gluconate [extracellular space] <=> D-Gluconate [periplasm] | several | - | - | -
Glucose transport via diffusion (extracellular to periplasm) | D-Glucose [extracellular space] <=> D-Glucose [periplasm] | several | - | WP_013268725.1 | -
D-glucuronat transport via diffusion (extracellular to periplasm) | D-Glucuronate [extracellular space] <=> D-Glucuronate [periplasm] | several | - | WP_041761277.1 | -
Glycerol-3-phosphate transport via diffusion (extracellular to periplasm) | Glycerol 3-phosphate [extracellular space] <=> Glycerol 3-phosphate [periplasm] | several | - | - | -
Glycerol transport via diffusion (extracellular to periplasm) | Glycerol [extracellular space] <=> Glycerol [periplasm] | several | - | WP_013268725.1 or WP_041761277.1 | -
H2O transport via diffusion (extracellular to periplasm) | H2O [extracellular space] <=> H2O [periplasm] | several | - | WP_013268241.1 or WP_013268281.1 or WP_041761277.1 (can also be spontaneous) | -
Hydrogen transport via diffusion (extracellular to periplasm) | H2 [extracellular space] <=> H2 [periplasm] | several | - | WP_041761277.1 | -
Mercury (Hg+2) transport via diffusion (extracellular to periplasm) | Hg2+ [extracellular space] <=> Hg2+ [periplasm] | several | - | - | -
Proton transport via diffusion (extracellular to periplasm) | H+ [extracellular space] <=> H+ [periplasm] | several | - | WP_041761277.1 | -
Inositol transport via diffusion (extracellular to periplasm) | Myo-Inositol [extracellular space] <=> Myo-Inositol [periplasm] | several | - | - | -
Potassium transport via diffusion (extracellular to periplasm) | Potassium [extracellular space] <=> Potassium [periplasm] | several | - | WP_041761277.1 | -
L-leucine transport via diffusion (extracellular to periplasm) | L-Leucine [extracellular space] <=> L-Leucine [periplasm] | several | - | WP_041761277.1 | -
L-lysine transport via diffusion (extracellular to periplasm) | L-Lysine [extracellular space] <=> L-Lysine [periplasm] | several | - | WP_041761277.1 | -
D-Malate transport via diffusion (extracellular to periplasm) | D-Malate [extracellular space] <=> D-Malate [periplasm] | several | - | - | -
Melibiose transport via diffusion (extracellular to periplasm) | Melibiose [extracellular space] <=> Melibiose [periplasm] | several | - | - | -
Methanol transport via diffusion (extracellular to periplasm) | Methanol [extracellular space] <=> Methanol [periplasm] | several | - | WP_041761277.1 | -
Magnesium (Mg+2) transport via diffusion (extracellular to periplasm) | Magnesium [extracellular space] <=> Magnesium [periplasm] | several | - | WP_041761277.1 | -
Manganese (Mn+2) transport via diffusion (extracellular to periplasm) | Mn2+ [extracellular space] <=> Mn2+ [periplasm] | several | - | WP_041761277.1 | -
Methanesulfonate transport via diffusion (extracellular to periplasm) | Methanesulfonate [extracellular space] <=> Methanesulfonate [periplasm] | several | - | WP_041761277.1 | -
Sodium transport via diffusion (extracellular to periplasm) | Sodium [extracellular space] <=> Sodium [periplasm] | several | - | WP_041761277.1 | -
Ammonia transport via diffusion (extracellular to periplasm) | Ammonium [extracellular space] <=> Ammonium [periplasm] | several | - | WP_041761277.1 (can also be spontaneous) | -
Nickel transport via diffusion (extracellular to periplasm) | Nickel [extracellular space] <=> Nickel [periplasm] | several | - | WP_041761277.1 | -
Nitrite transport via diffusion (extracellular to periplasm) | Nitrite [extracellular space] <=> Nitrite [periplasm] | several | - | WP_041761277.1 | -
Nitrate transport via diffusion (extracellular to periplasm) | Nitrate [extracellular space] <=> Nitrate [periplasm] | several | - | WP_041761277.1 | -
Oxaloacetate transport via diffusion extracellular to periplasm | Oxaloacetate [extracellular space] <=> Oxaloacetate [periplasm] | several | 5.3.2.2 | - | -
Octanoate transport via diffusion (extracellular to periplasm) | Octanoate (n-C8:0) [extracellular space] <=> Octanoate (n-C8:0) [periplasm] | several | - | - | -
Orotate transport via diffusion (extracellular to periplasm) | Orotate [extracellular space] <=> Orotate [periplasm] | several | - | - | -
Phosphate transport via diffusion (extracellular to periplasm) | Phosphate [extracellular space] <=> Phosphate [periplasm] | several | - | WP_041761277.1 | -
Propionate transport via diffusion | Propionate (n-C3:0) [extracellular space] <=> Propionate (n-C3:0) [periplasm] | several | - | WP_041761277.1 | -
L-proline transport via diffusion (extracellular to periplasm) | L-Proline [extracellular space] <=> L-Proline [periplasm] | several | - | - | -
Pyruvate transport via diffusion (extracellular to periplasm) | Pyruvate [extracellular space] <=> Pyruvate [periplasm] | several | - | WP_041761277.1 | -
Raffinose transport transport via diffusion extracellular to periplasm | Raffinose [extracellular space] <=> Raffinose [periplasm] | several | - | WP_013267539.1 | -
Shikimate transport via diffusion (extracellular to periplasm) | Shikimate [extracellular space] <=> Shikimate [periplasm] | several | - | - | -
Sulfate transport via diffusion (extracellular to periplasm) | Sulfate [extracellular space] <=> Sulfate [periplasm] | several | - | WP_041761277.1 | -
Taurine transport via diffusion (extracellular to periplasm) | Taurine [extracellular space] <=> Taurine [periplasm] | several | - | WP_041761277.1 | -
Thiosulfate transport via diffusion (extracellular to periplasm) | Thiosulfate [extracellular space] <=> Thiosulfate [periplasm] | several | - | WP_041761277.1 | -
L-valine transport via diffusion (extracellular to periplasm) | L-Valine [extracellular space] <=> L-Valine [periplasm] | several | - | WP_041761277.1 | -
Zinc (Zn+2) transport via diffusion (extracellular to periplasm) | Zinc [extracellular space] <=> Zinc [periplasm] | several | - | WP_041761277.1 | -